pairedModel_B2R09_Kbase.sbml_6B07_Kbase (ashi198/FBA_analysis): Reactions with no subsystem (part 5 of 12)
Organism: an organism or community that the file does not name
1919 reactions.

597. glycerol 3 phosphate dehydrogenase menaquinone 8
   Glycerol 3 phosphate + Menaquinone 8 -> Glycerone phosphate + Menaquinol 8  (cytosol_0)
   Note: PROTEIN_ASSOCIATION:B2R09.fsa_assembly.RAST.CDS.907

598. dihydroorotic acid menaquinone 8
   S Dihydroorotate + Menaquinone 8 -> Orotate + Menaquinol 8  (cytosol_0)
   Note: PROTEIN_ASSOCIATION:B2R09.fsa_assembly.RAST.CDS.1283

599. Orotidine 5 phosphate diphosphate phospho alpha D ribosyl transferase
   PRPP + Orotate -> PPi + H plus + Orotidylic acid  (cytosol_0)
   Note: PROTEIN_ASSOCIATION:B2R09.fsa_assembly.RAST.CDS.3313

600. L Lactate dehydrogenase menaquinone
   Menaquinone 8 + L Lactate -> Pyruvate + Menaquinol 8  (cytosol_0)
   Note: PROTEIN_ASSOCIATION:(B2R09.fsa_assembly.RAST.CDS.2391 or B2R09.fsa_assembly.RAST.CDS.3083 or B2R09.fsa_assembly.RAST.CDS.2011)

601. L serine hydro lyase adding homocysteine L cystathionine forming
   L Serine + Homocysteine <-> H2O + L Cystathionine  (cytosol_0)
   Note: PROTEIN_ASSOCIATION:B2R09.fsa_assembly.RAST.CDS.734

602. rxn45996
   H2O + 8S 3 8 cyclo 7 8 dihydroguanosine 5 triphosphate <-> PPi + Precursor Z  (cytosol_0)
   Note: PROTEIN_ASSOCIATION:B2R09.fsa_assembly.RAST.CDS.3525

603. thiocarboxylated molybdopterin synthase cyclic pyranopterin monophosphate sulfurtransferase
   Molybdopterin + 2 MPT Synthases -> H2O + Precursor Z + 2 Thiocarboxylated MPT synthases  (cytosol_0)
   Note: PROTEIN_ASSOCIATION:B2R09.fsa_assembly.RAST.CDS.301

604. peptide methionine thioredoxin disulfide S oxidoreductase
   H2O + trdox + Peptide L methionine <-> trdrd + Peptide L methionine R S oxide  (cytosol_0)
   Note: PROTEIN_ASSOCIATION:(B2R09.fsa_assembly.RAST.CDS.366 or B2R09.fsa_assembly.RAST.CDS.2943)

605. adenosine 3 5 bisphosphate sulfite oxidized thioredoxin oxidoreductase 3 phosphoadenosine 5 phosphosulfate forming
   trdrd + 3 phosphoadenylylsulfate -> H plus + Sulfite + trdox + Adenosine 3 5 bisphosphate  (cytosol_0)
   Note: PROTEIN_ASSOCIATION:(B2R09.fsa_assembly.RAST.CDS.3324 or B2R09.fsa_assembly.RAST.CDS.1140)

606. 2 Deoxyguanosine 5 diphosphate oxidized thioredoxin 2 oxidoreductase
   trdrd + GDP -> H2O + trdox + dGDP  (cytosol_0)
   Note: PROTEIN_ASSOCIATION:B2R09.fsa_assembly.RAST.CDS.1140

607. hydrogen peroxide reductase thioredoxin
   H2O2 + trdrd -> 2 H2O + trdox  (cytosol_0)
   Note: PROTEIN_ASSOCIATION:B2R09.fsa_assembly.RAST.CDS.452

608. 2 Deoxyadenosine 5 diphosphate oxidized thioredoxin 2 oxidoreductase
   ADP + trdrd -> H2O + trdox + dADP  (cytosol_0)
   Note: PROTEIN_ASSOCIATION:Unknown

609. ATP dADP phosphotransferase
   ATP + dADP <-> ADP + dATP  (cytosol_0)
   Note: PROTEIN_ASSOCIATION:B2R09.fsa_assembly.RAST.CDS.3055

610. 2 Deoxyuridine 5 triphosphate oxydized thioredoxin 2 oxidoreductase
   CTP + trdrd -> dCTP + H2O + trdox  (cytosol_0)
   Note: PROTEIN_ASSOCIATION:Unknown

611. Glycerophosphodiester phosphodiesterase
   H2O + Glycerophosphoglycerol -> H plus + Glycerol 3 phosphate + Glycerol  (cytosol_0)
   Note: PROTEIN_ASSOCIATION:B2R09.fsa_assembly.RAST.CDS.2093

612. sn glycerol 3 phosphate ubiquinone 8 oxidoreductase
   Ubiquinone 8 + Glycerol 3 phosphate -> Ubiquinol 8 + Glycerone phosphate  (cytosol_0)
   Note: PROTEIN_ASSOCIATION:B2R09.fsa_assembly.RAST.CDS.907

613. isopentadecanoyl CDPdiacylglycerol sn glycerol 3 phosphate 3 phosphatidyltransferase
   Glycerol 3 phosphate + CDP 1 2 diisopentadecanoylglycerol <-> CMP + Diisopentadecanoylphosphatidylglycerophosphate  (cytosol_0)
   Note: PROTEIN_ASSOCIATION:B2R09.fsa_assembly.RAST.CDS.299

614. isopentadecanoyl Phosphatidylglycerophosphate phosphohydrolase
   H2O + Diisopentadecanoylphosphatidylglycerophosphate -> H plus + Phosphate + Diisopentadecanoylphosphatidylglycerol  (cytosol_0)
   Note: PROTEIN_ASSOCIATION:B2R09.fsa_assembly.RAST.CDS.3139

615. anteisopentadecanoyl CDPdiacylglycerol sn glycerol 3 phosphate 3 phosphatidyltransferase
   Glycerol 3 phosphate + CDP 1 2 dianteisopentadecanoylglycerol <-> CMP + Dianteisopentadecanoylphosphatidylglycerophosphate  (cytosol_0)
   Note: PROTEIN_ASSOCIATION:B2R09.fsa_assembly.RAST.CDS.299

616. anteisopentadecanoyl Phosphatidylglycerophosphate phosphohydrolase
   H2O + Dianteisopentadecanoylphosphatidylglycerophosphate -> H plus + Phosphate + Dianteisopentadecanoylphosphatidylglycerol  (cytosol_0)
   Note: PROTEIN_ASSOCIATION:B2R09.fsa_assembly.RAST.CDS.3139

617. Phosphatidylglycerol synthase n C16 0
   Glycerol 3 phosphate + CDP 1 2 dihexadecanoylglycerol <-> CMP + Phosphatidylglycerophosphate dihexadecanoyl  (cytosol_0)
   Note: PROTEIN_ASSOCIATION:B2R09.fsa_assembly.RAST.CDS.299

618. phosphatidylglycerol phosphate phosphatase periplasm n C16 0
   H2O + Phosphatidylglycerophosphate dihexadecanoyl -> H plus + Phosphate + Phosphatidylglycerol dihexadecanoyl  (cytosol_0)
   Note: PROTEIN_ASSOCIATION:B2R09.fsa_assembly.RAST.CDS.3139

619. Phosphatidylglycerol synthase n C18 1
   Glycerol 3 phosphate + CDP 1 2 dioctadec 11 enoylglycerol <-> CMP + Phosphatidylglycerophosphate dioctadec 11 enoyl  (cytosol_0)
   Note: PROTEIN_ASSOCIATION:B2R09.fsa_assembly.RAST.CDS.299

620. phosphatidylglycerol phosphate phosphatase periplasm n C18 1
   H2O + Phosphatidylglycerophosphate dioctadec 11 enoyl -> H plus + Phosphate + Phosphatidylglycerol dioctadec 11 enoyl  (cytosol_0)
   Note: PROTEIN_ASSOCIATION:B2R09.fsa_assembly.RAST.CDS.3139

621. isohexadecanoyl CDPdiacylglycerol sn glycerol 3 phosphate 3 phosphatidyltransferase
   Glycerol 3 phosphate + CDP 1 2 diisohexadecanoylglycerol <-> CMP + Diisohexadecanoylphosphatidylglycerophosphate  (cytosol_0)
   Note: PROTEIN_ASSOCIATION:B2R09.fsa_assembly.RAST.CDS.299

622. isohexadecanoyl Phosphatidylglycerophosphate phosphohydrolase
   H2O + Diisohexadecanoylphosphatidylglycerophosphate -> H plus + Phosphate + Diisohexadecanoylphosphatidylglycerol  (cytosol_0)
   Note: PROTEIN_ASSOCIATION:B2R09.fsa_assembly.RAST.CDS.3139

623. glycerol 3 phosphate acyltransferase C12 0
   Glycerol 3 phosphate + Dodecanoyl ACP -> ACP + 1 dodecanoyl sn glycerol 3 phosphate  (cytosol_0)
   Note: PROTEIN_ASSOCIATION:(B2R09.fsa_assembly.RAST.CDS.3231 or B2R09.fsa_assembly.RAST.CDS.142)

624. Phosphatidylglycerol synthase n C18 0
   Glycerol 3 phosphate + CDP 1 2 dioctadecanoylglycerol <-> CMP + Phosphatidylglycerophosphate dioctadecanoyl  (cytosol_0)
   Note: PROTEIN_ASSOCIATION:B2R09.fsa_assembly.RAST.CDS.299

625. phosphatidylglycerol phosphate phosphatase periplasm n C18 0
   H2O + Phosphatidylglycerophosphate dioctadecanoyl -> H plus + Phosphate + Phosphatidylglycerol dioctadecanoyl  (cytosol_0)
   Note: PROTEIN_ASSOCIATION:B2R09.fsa_assembly.RAST.CDS.3139

626. stearoyl cardiolipin synthase
   2 Phosphatidylglycerol dioctadecanoyl -> Glycerol + Stearoylcardiolipin B subtilis  (cytosol_0)
   Note: PROTEIN_ASSOCIATION:Unknown

627. ATP glycerol 3 phosphotransferase
   ATP + Glycerol -> H plus + ADP + Glycerol 3 phosphate  (cytosol_0)
   Note: PROTEIN_ASSOCIATION:B2R09.fsa_assembly.RAST.CDS.908

628. Phosphatidylglycerol synthase n C14 1
   Glycerol 3 phosphate + CDP 1 2 ditetradec 7 enoylglycerol <-> CMP + Phosphatidylglycerophosphate ditetradec 7 enoyl  (cytosol_0)
   Note: PROTEIN_ASSOCIATION:B2R09.fsa_assembly.RAST.CDS.299

629. phosphatidylglycerol phosphate phosphatase periplasm n C14 1
   H2O + Phosphatidylglycerophosphate ditetradec 7 enoyl -> H plus + Phosphate + Phosphatidylglycerol ditetradec 7 enoyl  (cytosol_0)
   Note: PROTEIN_ASSOCIATION:B2R09.fsa_assembly.RAST.CDS.3139

630. anteisoheptadecanoyl CDPdiacylglycerol sn glycerol 3 phosphate 3 phosphatidyltransferase
   Glycerol 3 phosphate + CDP 1 2 dianteisoheptadecanoylglycerol <-> CMP + Dianteisoheptadecanoylphosphatidylglycerophosphate  (cytosol_0)
   Note: PROTEIN_ASSOCIATION:B2R09.fsa_assembly.RAST.CDS.299

631. anteisoheptadecanoyl Phosphatidylglycerophosphate phosphohydrolase
   H2O + Dianteisoheptadecanoylphosphatidylglycerophosphate -> H plus + Phosphate + Dianteisoheptadecanoylphosphatidylglycerol  (cytosol_0)
   Note: PROTEIN_ASSOCIATION:B2R09.fsa_assembly.RAST.CDS.3139

632. Phosphatidylglycerol synthase n C14 0
   Glycerol 3 phosphate + CDP 1 2 ditetradecanoylglycerol <-> CMP + Phosphatidylglycerophosphate ditetradecanoyl  (cytosol_0)
   Note: PROTEIN_ASSOCIATION:B2R09.fsa_assembly.RAST.CDS.299

633. phosphatidylglycerol phosphate phosphatase periplasm n C14 0
   H2O + Phosphatidylglycerophosphate ditetradecanoyl -> H plus + Phosphate + Phosphatidylglycerol ditetradecanoyl  (cytosol_0)
   Note: PROTEIN_ASSOCIATION:B2R09.fsa_assembly.RAST.CDS.3139

634. isoheptadecanoyl CDPdiacylglycerol sn glycerol 3 phosphate 3 phosphatidyltransferase
   Glycerol 3 phosphate + CDP 1 2 diisoheptadecanoylglycerol <-> CMP + Diisoheptadecanoylphosphatidylglycerophosphate  (cytosol_0)
   Note: PROTEIN_ASSOCIATION:B2R09.fsa_assembly.RAST.CDS.299

635. isoheptadecanoyl Phosphatidylglycerophosphate phosphohydrolase
   H2O + Diisoheptadecanoylphosphatidylglycerophosphate -> H plus + Phosphate + Diisoheptadecanoylphosphatidylglycerol  (cytosol_0)
   Note: PROTEIN_ASSOCIATION:B2R09.fsa_assembly.RAST.CDS.3139

636. isotetradecanoyl CDPdiacylglycerol sn glycerol 3 phosphate 3 phosphatidyltransferase
   Glycerol 3 phosphate + CDP 1 2 diisotetradecanoylglycerol <-> CMP + Diisotetradecanoylphosphatidylglycerophosphate  (cytosol_0)
   Note: PROTEIN_ASSOCIATION:B2R09.fsa_assembly.RAST.CDS.299

637. isotetradecanoyl Phosphatidylglycerophosphate phosphohydrolase
   H2O + Diisotetradecanoylphosphatidylglycerophosphate -> H plus + Phosphate + Diisotetradecanoylphosphatidylglycerol  (cytosol_0)
   Note: PROTEIN_ASSOCIATION:B2R09.fsa_assembly.RAST.CDS.3139

638. Phosphatidylglycerol synthase n C12 0
   Glycerol 3 phosphate + CDP 1 2 didodecanoylglycerol <-> CMP + Phosphatidylglycerophosphate didodecanoyl  (cytosol_0)
   Note: PROTEIN_ASSOCIATION:B2R09.fsa_assembly.RAST.CDS.299

639. phosphatidylglycerol phosphate phosphatase periplasm n C14 0
   H2O + Phosphatidylglycerophosphate didodecanoyl -> H plus + Phosphate + Phosphatidylglycerol didodecanoyl  (cytosol_0)
   Note: PROTEIN_ASSOCIATION:B2R09.fsa_assembly.RAST.CDS.3139

640. Phosphatidylglycerol synthase n C16 1
   Glycerol 3 phosphate + CDP 1 2 dihexadec 9 enoylglycerol <-> CMP + Phosphatidylglycerophosphate dihexadec 9 enoyl  (cytosol_0)
   Note: PROTEIN_ASSOCIATION:B2R09.fsa_assembly.RAST.CDS.299

641. phosphatidylglycerol phosphate phosphatase periplasm n C16 1
   H2O + Phosphatidylglycerophosphate dihexadec 9 enoyl -> H plus + Phosphate + Phosphatidylglycerol dihexadec 9 enoyl  (cytosol_0)
   Note: PROTEIN_ASSOCIATION:B2R09.fsa_assembly.RAST.CDS.3139

642. fatty acid CoA ligase hexadecenoate peroxisomal
   ATP + CoA + hexadecenoate -> PPi + AMP + Hexadecenoyl CoA  (cytosol_0)
   Note: PROTEIN_ASSOCIATION:(B2R09.fsa_assembly.RAST.CDS.1749 or B2R09.fsa_assembly.RAST.CDS.802 or B2R09.fsa_assembly.RAST.CDS.725 or B2R09.fsa_assembly.RAST.CDS.1961 or B2R09.fsa_assembly.RAST.CDS.966)

643. IMP 1 2 hydrolase decyclizing
   H2O + IMP <-> FAICAR  (cytosol_0)
   Note: PROTEIN_ASSOCIATION:B2R09.fsa_assembly.RAST.CDS.1067

644. decenoyl acyl carrier protein delta2 trans delta3 cis isomerase
   2E Decenoyl acp <-> cis 3 Decenoyl acyl carrier protein  (cytosol_0)
   Note: PROTEIN_ASSOCIATION:(B2R09.fsa_assembly.RAST.CDS.2856 or B2R09.fsa_assembly.RAST.CDS.2856)

645. dTTP alpha D glucose 1 phosphate thymidylyltransferase
   TTP + Glucose 1 phosphate -> PPi + dTDPglucose  (cytosol_0)
   Note: PROTEIN_ASSOCIATION:B2R09.fsa_assembly.RAST.CDS.1649

646. dTDPglucose 4 6 hydro lyase
   dTDPglucose -> H2O + dTDP 4 oxo 6 deoxy D glucose  (cytosol_0)
   Note: PROTEIN_ASSOCIATION:B2R09.fsa_assembly.RAST.CDS.1651

647. dTDP 4 dehydro 6 deoxy D glucose 3 5 epimerase
   dTDP 4 oxo 6 deoxy D glucose <-> dTDP 4 oxo L rhamnose  (cytosol_0)
   Note: PROTEIN_ASSOCIATION:B2R09.fsa_assembly.RAST.CDS.1652

648. RXN0 5107c
   H2O + TTP -> PPi + 2 H plus + dTMP  (cytosol_0)
   Note: PROTEIN_ASSOCIATION:B2R09.fsa_assembly.RAST.CDS.3548

649. Thymidylate 5 phosphohydrolase
   H2O + dTMP -> Phosphate + Thymidine  (cytosol_0)
   Note: PROTEIN_ASSOCIATION:(B2R09.fsa_assembly.RAST.CDS.3297 or (B2R09.fsa_assembly.RAST.CDS.2907 or B2R09.fsa_assembly.RAST.CDS.3455))

650. fatty acid CoA ligase octadecenoate
   ATP + CoA + octadecenoate -> PPi + AMP + Octadecenoyl CoA  (cytosol_0)
   Note: PROTEIN_ASSOCIATION:(B2R09.fsa_assembly.RAST.CDS.966 or B2R09.fsa_assembly.RAST.CDS.1961 or B2R09.fsa_assembly.RAST.CDS.725 or B2R09.fsa_assembly.RAST.CDS.802 or B2R09.fsa_assembly.RAST.CDS.1749)

651. 5 Phosphoribosylformylglycinamide L glutamine amido ligase ADP forming
   ATP + H2O + L Glutamine + N Formyl GAR -> H plus + ADP + Phosphate + L Glutamate + 5 Phosphoribosylformylglycinamidine  (cytosol_0)
   Note: PROTEIN_ASSOCIATION:(B2R09.fsa_assembly.RAST.CDS.2427 and B2R09.fsa_assembly.RAST.CDS.2428 and B2R09.fsa_assembly.RAST.CDS.3030)

652. O Phospho 4 hydroxy L threonine 2 oxoglutarate aminotransferase
   2 Oxoglutarate + 4 Phosphonooxy threonine <-> L Glutamate + 2 Oxo 3 hydroxy 4 phosphobutanoate  (cytosol_0)
   Note: PROTEIN_ASSOCIATION:B2R09.fsa_assembly.RAST.CDS.395

653. 2 Formamido N1 5 phosphoribosylacetamidine cyclo ligase ADP forming
   ATP + 5 Phosphoribosylformylglycinamidine -> H plus + ADP + Phosphate + AIR  (cytosol_0)
   Note: PROTEIN_ASSOCIATION:B2R09.fsa_assembly.RAST.CDS.2407

654. 5 amino 1 5 phospho D ribosylimidazole carbon dioxide ligase ADP forming
   ATP + H2CO3 + AIR -> H plus + ADP + Phosphate + 5 phosphoribosyl 5 carboxyaminoimidazole  (cytosol_0)
   Note: PROTEIN_ASSOCIATION:B2R09.fsa_assembly.RAST.CDS.494

655. 5 carboxyamino 1 5 phospho D ribosylimidazole carboxymutase
   5 phosphoribosyl 5 carboxyaminoimidazole <-> 5 Phosphoribosyl 4 carboxy 5 aminoimidazole  (cytosol_0)
   Note: PROTEIN_ASSOCIATION:B2R09.fsa_assembly.RAST.CDS.495

656. RXN0 6983c
   H2O + Gly Gln <-> Glycine + L Glutamine  (cytosol_0)
   Note: PROTEIN_ASSOCIATION:(B2R09.fsa_assembly.RAST.CDS.2882 or B2R09.fsa_assembly.RAST.CDS.3040 or B2R09.fsa_assembly.RAST.CDS.2953 or B2R09.fsa_assembly.RAST.CDS.1359)

657. Gly Try aminopeptidase
   H2O + Gly Tyr <-> Glycine + L Tyrosine  (cytosol_0)
   Note: PROTEIN_ASSOCIATION:(B2R09.fsa_assembly.RAST.CDS.2882 or B2R09.fsa_assembly.RAST.CDS.3040 or B2R09.fsa_assembly.RAST.CDS.2953 or B2R09.fsa_assembly.RAST.CDS.1359)

658. Gly Cys aminopeptidase
   H2O + Gly Cys <-> Glycine + L Cysteine  (cytosol_0)
   Note: PROTEIN_ASSOCIATION:(B2R09.fsa_assembly.RAST.CDS.2882 or B2R09.fsa_assembly.RAST.CDS.3040 or B2R09.fsa_assembly.RAST.CDS.2953 or B2R09.fsa_assembly.RAST.CDS.1359)

659. Gly Leu aminopeptidase
   H2O + Gly Leu <-> Glycine + L Leucine  (cytosol_0)
   Note: PROTEIN_ASSOCIATION:(B2R09.fsa_assembly.RAST.CDS.2882 or B2R09.fsa_assembly.RAST.CDS.3040 or B2R09.fsa_assembly.RAST.CDS.2953 or B2R09.fsa_assembly.RAST.CDS.1359)

660. L cysteinylglycine dipeptidase
   H2O + Cys Gly <-> Glycine + L Cysteine  (cytosol_0)
   Note: PROTEIN_ASSOCIATION:(B2R09.fsa_assembly.RAST.CDS.2882 or B2R09.fsa_assembly.RAST.CDS.3040 or B2R09.fsa_assembly.RAST.CDS.2953 or B2R09.fsa_assembly.RAST.CDS.1359)

661. 5 Phospho D ribosylamine glycine ligase ADP forming
   ATP + Glycine + 5 Phosphoribosylamine -> H plus + ADP + Phosphate + GAR  (cytosol_0)
   Note: PROTEIN_ASSOCIATION:B2R09.fsa_assembly.RAST.CDS.1199

662. L threonine acetaldehyde lyase glycine forming
   L Threonine <-> Glycine + Acetaldehyde  (cytosol_0)
   Note: PROTEIN_ASSOCIATION:B2R09.fsa_assembly.RAST.CDS.644

663. L Allothreonine acetaldehyde lyase
   L Allothreonine <-> Glycine + Acetaldehyde  (cytosol_0)
   Note: PROTEIN_ASSOCIATION:B2R09.fsa_assembly.RAST.CDS.644

664. methionyl aminopeptidase
   H2O + gly asn L <-> Glycine + L Asparagine  (cytosol_0)
   Note: PROTEIN_ASSOCIATION:(B2R09.fsa_assembly.RAST.CDS.2882 or B2R09.fsa_assembly.RAST.CDS.3040 or B2R09.fsa_assembly.RAST.CDS.2953 or B2R09.fsa_assembly.RAST.CDS.1359)

665. glycine oxidase
   Glycine + O2 -> H2O2 + Iminoglycine  (cytosol_0)
   Note: PROTEIN_ASSOCIATION:B2R09.fsa_assembly.RAST.CDS.415

666. Acetaldehyde NAD plus oxidoreductase
   NAD + H2O + Acetaldehyde -> 2 H plus + NADH + Acetate  (cytosol_0)
   Note: PROTEIN_ASSOCIATION:(B2R09.fsa_assembly.RAST.CDS.1737 or B2R09.fsa_assembly.RAST.CDS.2734 or B2R09.fsa_assembly.RAST.CDS.2250 or B2R09.fsa_assembly.RAST.CDS.3051 or B2R09.fsa_assembly.RAST.CDS.1589 or B2R09.fsa_assembly.RAST.CDS.697 or B2R09.fsa_assembly.RAST.CDS.2884 or B2R09.fsa_assembly.RAST.CDS.2121 or B2R09.fsa_assembly.RAST.CDS.1657 or B2R09.fsa_assembly.RAST.CDS.574)

667. 5 phosphoribosylamine diphosphate phospho alpha D ribosyltransferase glutamate amidating
   H2O + PRPP + L Glutamine -> PPi + H plus + L Glutamate + 5 Phosphoribosylamine  (cytosol_0)
   Note: PROTEIN_ASSOCIATION:B2R09.fsa_assembly.RAST.CDS.3303

668. R05225
   4 ATP + 4 H2O + Adenosyl cobyrinate diamide + 4 L Glutamine -> 4 H plus + 4 ADP + 4 Phosphate + 4 L Glutamate + Adenosylcobyric acid  (cytosol_0)
   Note: PROTEIN_ASSOCIATION:B2R09.fsa_assembly.RAST.CDS.902

669. adenosylcobyric acid R 1 aminopropan 2 ol ligase ADP forming
   ATP + Adenosylcobyric acid + 1 Aminopropan 2 ol -> H plus + ADP + Phosphate + Adenosyl cobinamide  (cytosol_0)
   Note: PROTEIN_ASSOCIATION:B2R09.fsa_assembly.RAST.CDS.2469

670. R06558
   GTP + Adenosyl cobinamide -> H plus + GDP + Adenosyl cobinamide phosphate  (cytosol_0)
   Note: PROTEIN_ASSOCIATION:B2R09.fsa_assembly.RAST.CDS.1468

671. R05222
   GTP + Adenosyl cobinamide phosphate -> PPi + H plus + Adenosylcobinamide GDP  (cytosol_0)
   Note: PROTEIN_ASSOCIATION:B2R09.fsa_assembly.RAST.CDS.1468

672. UTP L glutamine amido ligase ADP forming
   ATP + H2O + UTP + L Glutamine -> 2 H plus + ADP + Phosphate + L Glutamate + CTP  (cytosol_0)
   Note: PROTEIN_ASSOCIATION:B2R09.fsa_assembly.RAST.CDS.3105

673. isohexadecanoyl phosphatidate cytidylyltransferase
   CTP + 1 2 diisohexadecanoyl sn glycerol 3 phosphate -> PPi + H plus + CDP 1 2 diisohexadecanoylglycerol  (cytosol_0)
   Note: PROTEIN_ASSOCIATION:B2R09.fsa_assembly.RAST.CDS.3476

674. CDP diacylglycerol synthetase n C14 1
   CTP + 1 2 ditetradec 7 enoyl sn glycerol 3 phosphate -> PPi + H plus + CDP 1 2 ditetradec 7 enoylglycerol  (cytosol_0)
   Note: PROTEIN_ASSOCIATION:B2R09.fsa_assembly.RAST.CDS.3476

675. isotetradecanoyl phosphatidate cytidylyltransferase
   CTP + 1 2 diisotetradecanoyl sn glycerol 3 phosphate -> PPi + H plus + CDP 1 2 diisotetradecanoylglycerol  (cytosol_0)
   Note: PROTEIN_ASSOCIATION:B2R09.fsa_assembly.RAST.CDS.3476

676. CDP diacylglycerol synthetase n C18 0
   CTP + 1 2 dioctadecanoyl sn glycerol 3 phosphate -> PPi + H plus + CDP 1 2 dioctadecanoylglycerol  (cytosol_0)
   Note: PROTEIN_ASSOCIATION:B2R09.fsa_assembly.RAST.CDS.3476

677. Phosphatidylserine syntase n C18 0
   L Serine + CDP 1 2 dioctadecanoylglycerol -> 2 H plus + CMP + phosphatidylserine dioctadecanoyl  (cytosol_0)
   Note: PROTEIN_ASSOCIATION:Unknown

678. CDP diacylglycerol synthetase n C12 0
   CTP + 1 2 didodecanoyl sn glycerol 3 phosphate -> PPi + H plus + CDP 1 2 didodecanoylglycerol  (cytosol_0)
   Note: PROTEIN_ASSOCIATION:B2R09.fsa_assembly.RAST.CDS.3476

679. CDP diacylglycerol synthetase n C16 1
   CTP + 1 2 dihexadec 9 enoyl sn glycerol 3 phosphate -> PPi + H plus + CDP 1 2 dihexadec 9 enoylglycerol  (cytosol_0)
   Note: PROTEIN_ASSOCIATION:B2R09.fsa_assembly.RAST.CDS.3476

680. anteisopentadecanoyl phosphatidate cytidylyltransferase
   CTP + 1 2 dianteisopentadecanoyl sn glycerol 3 phosphate -> PPi + H plus + CDP 1 2 dianteisopentadecanoylglycerol  (cytosol_0)
   Note: PROTEIN_ASSOCIATION:B2R09.fsa_assembly.RAST.CDS.3476

681. anteisoheptadecanoyl phosphatidate cytidylyltransferase
   CTP + 1 2 dianteisoheptadecanoyl sn glycerol 3 phosphate -> PPi + H plus + CDP 1 2 dianteisoheptadecanoylglycerol  (cytosol_0)
   Note: PROTEIN_ASSOCIATION:B2R09.fsa_assembly.RAST.CDS.3476

682. CTP 2 C Methyl D erythritol 4 phosphate cytidylyltransferase
   CTP + 2 C methyl D erythritol4 phosphate -> PPi + 4 cytidine5 diphospho 2 C methyl D erythritol  (cytosol_0)
   Note: PROTEIN_ASSOCIATION:B2R09.fsa_assembly.RAST.CDS.3140

683. ATP 4 Cytidine 5 diphospho 2 C methyl D erythritol 2 phosphotransferase
   ATP + 4 cytidine5 diphospho 2 C methyl D erythritol -> H plus + ADP + 2 phospho 4 cytidine5 diphospho 2 C methyl D erythritol  (cytosol_0)
   Note: PROTEIN_ASSOCIATION:B2R09.fsa_assembly.RAST.CDS.2362

684. CDP diacylglycerol synthetase n C18 1
   CTP + 1 2 dioctadec 11 enoyl sn glycerol 3 phosphate -> PPi + H plus + CDP 1 2 dioctadec 11 enoylglycerol  (cytosol_0)
   Note: PROTEIN_ASSOCIATION:B2R09.fsa_assembly.RAST.CDS.3476

685. CDP diacylglycerol synthetase n C16 0
   CTP + 1 2 dihexadecanoyl sn glycerol 3 phosphate -> PPi + H plus + CDP 1 2 dihexadecanoylglycerol  (cytosol_0)
   Note: PROTEIN_ASSOCIATION:B2R09.fsa_assembly.RAST.CDS.3476

686. isopentadecanoyl phosphatidate cytidylyltransferase
   CTP + 1 2 diisopentadecanoyl sn glycerol 3 phosphate -> PPi + H plus + CDP 1 2 diisopentadecanoylglycerol  (cytosol_0)
   Note: PROTEIN_ASSOCIATION:B2R09.fsa_assembly.RAST.CDS.3476

687. isoheptadecanoyl phosphatidate cytidylyltransferase
   CTP + 1 2 diisoheptadecanoyl sn glycerol 3 phosphate -> PPi + H plus + CDP 1 2 diisoheptadecanoylglycerol  (cytosol_0)
   Note: PROTEIN_ASSOCIATION:B2R09.fsa_assembly.RAST.CDS.3476

688. CDP diacylglycerol synthetase n C14 0
   CTP + 1 2 ditetradecanoyl sn glycerol 3 phosphate -> PPi + H plus + CDP 1 2 ditetradecanoylglycerol  (cytosol_0)
   Note: PROTEIN_ASSOCIATION:B2R09.fsa_assembly.RAST.CDS.3476

689. CTP diphosphohydrolase diphosphate forming
   H2O + CTP -> PPi + 2 H plus + CMP  (cytosol_0)
   Note: PROTEIN_ASSOCIATION:B2R09.fsa_assembly.RAST.CDS.3548

690. L Glutamine amidohydrolase
   H2O + L Glutamine -> L Glutamate + NH3  (cytosol_0)
   Note: PROTEIN_ASSOCIATION:(B2R09.fsa_assembly.RAST.CDS.1329 or B2R09.fsa_assembly.RAST.CDS.64 or B2R09.fsa_assembly.RAST.CDS.270)

691. hydrogen carbonate L glutamine amido ligase ADP forming carbamate phosphorylating
   2 ATP + H2O + H2CO3 + L Glutamine -> 2 H plus + 2 ADP + Phosphate + L Glutamate + Carbamoylphosphate  (cytosol_0)
   Note: PROTEIN_ASSOCIATION:(B2R09.fsa_assembly.RAST.CDS.270 and B2R09.fsa_assembly.RAST.CDS.64)

692. Carbamoyl phosphate L ornithine carbamoyltransferase
   Ornithine + Carbamoylphosphate -> H plus + Phosphate + Citrulline  (cytosol_0)
   Note: PROTEIN_ASSOCIATION:B2R09.fsa_assembly.RAST.CDS.611

693. L threonine ammonia lyase 2 oxobutanoate forming
   L Threonine -> NH3 + 2 Oxobutyrate  (cytosol_0)
   Note: PROTEIN_ASSOCIATION:B2R09.fsa_assembly.RAST.CDS.1105

694. 2R 3S 3 methylmalate NAD plus oxidoreductase
   NADH + CO2 + 2 Oxobutyrate <-> NAD + D erythro 3 Methylmalate  (cytosol_0)
   Note: PROTEIN_ASSOCIATION:B2R09.fsa_assembly.RAST.CDS.338

695. acyl coenzyme A ligase
   ATP + CoA + ocdca -> PPi + H plus + AMP + strcoa  (cytosol_0)
   Note: PROTEIN_ASSOCIATION:(B2R09.fsa_assembly.RAST.CDS.802 or B2R09.fsa_assembly.RAST.CDS.1749 or B2R09.fsa_assembly.RAST.CDS.966 or B2R09.fsa_assembly.RAST.CDS.725 or B2R09.fsa_assembly.RAST.CDS.1961)

696. 3R 3 hydroxymyristoyl acyl carrier protein UDP 3 O 3R 3 hydroxymyristoyl alpha D glucosamine N acetyltransferase
   HMA + UDP 3 O beta hydroxymyristoyl D glucosamine -> ACP + UDP 2 3 bis3 hydroxytetradecanoylglucosamine  (cytosol_0)
   Note: PROTEIN_ASSOCIATION:B2R09.fsa_assembly.RAST.CDS.3230

697. UDP 2 3 bis3 hydroxytetradecanoylglucosamine 2 3 bis 3 hydroxytetradecanoyl alpha D glucosaminyl 1 phosphate 2 3 bis3 hydroxytetradecanoyl glucosaminyltransferase
   UDP 2 3 bis3 hydroxytetradecanoylglucosamine + Lipid X <-> UDP + Lipid A disaccharide  (cytosol_0)
   Note: PROTEIN_ASSOCIATION:B2R09.fsa_assembly.RAST.CDS.3467

698. ATP 2 3 2 3 tetrakis3 hydroxytetradecanoyl D glucosaminyl beta D 1 6 glucosaminyl alpha phosphate 4 O phosphotransferase
   ATP + Lipid A disaccharide -> H plus + ADP + Lipid IVA  (cytosol_0)
   Note: PROTEIN_ASSOCIATION:B2R09.fsa_assembly.RAST.CDS.1226

699. UDP 2 3 bis3R 3 hydroxymyristoyl alpha D glucosamine 2 3 bis3R 3 hydroxymyristoyl beta D glucosaminyl 1 phosphate phosphohydrolase
   H2O + UDP 2 3 bis3 hydroxytetradecanoylglucosamine -> 2 H plus + UMP + Lipid X  (cytosol_0)
   Note: PROTEIN_ASSOCIATION:B2R09.fsa_assembly.RAST.CDS.3468

700. S Adenosyl L methionine 1 precorrin 6Y C5 15 methyltransferase C 12 decarboxylating
   2 S Adenosyl L methionine + Precorrin 6B -> 2 H plus + CO2 + 2 S Adenosyl homocysteine + Precorrin 8  (cytosol_0)
   Note: PROTEIN_ASSOCIATION:B2R09.fsa_assembly.RAST.CDS.2261

701. B2R09_Kbase.sbml_R_rxn03397_c0
   S Adenosyl L methionine + 2 Octaprenyl 6 methoxy 1 4 benzoquinone -> H plus + S Adenosyl homocysteine + 2 Octaprenyl 3 methyl 6 methoxy 1 4 benzoquinone  (cytosol_0)
   Note: PROTEIN_ASSOCIATION:Unknown

702. sarcosine oxygen oxidoreductase demethylating
   H2O + O2 + Sarcosine -> Glycine + H2O2 + Formaldehyde  (cytosol_0)
   Note: PROTEIN_ASSOCIATION:(((B2R09.fsa_assembly.RAST.CDS.2326 or B2R09.fsa_assembly.RAST.CDS.2150 or B2R09.fsa_assembly.RAST.CDS.217) and (B2R09.fsa_assembly.RAST.CDS.219 or B2R09.fsa_assembly.RAST.CDS.2324 or B2R09.fsa_assembly.RAST.CDS.2147 or B2R09.fsa_assembly.RAST.CDS.2779)) or (B2R09.fsa_assembly.RAST.CDS.216 or B2R09.fsa_assembly.RAST.CDS.2151 or B2R09.fsa_assembly.RAST.CDS.2327) or (B2R09.fsa_assembly.RAST.CDS.2149 or B2R09.fsa_assembly.RAST.CDS.218 or B2R09.fsa_assembly.RAST.CDS.2325))

703. Geranyl diphosphate isopentenyl diphosphate geranyltrans transferase
   Isopentenyldiphosphate + Geranyldiphosphate -> PPi + H plus + Farnesyldiphosphate  (cytosol_0)
   Note: PROTEIN_ASSOCIATION:B2R09.fsa_assembly.RAST.CDS.3364

704. 2E 6E farnesyl diphosphate isopentenyl diphosphate farnesyltranstransferase adding 4 isopentenyl units
   Farnesyldiphosphate + 4 Isopentenyldiphosphate -> 4 PPi + 4 H plus + all trans Heptaprenyl diphosphate  (cytosol_0)
   Note: PROTEIN_ASSOCIATION:Unknown

705. R05611
   Isopentenyldiphosphate + all trans Heptaprenyl diphosphate -> PPi + H plus + Farnesylfarnesylgeraniol  (cytosol_0)
   Note: PROTEIN_ASSOCIATION:Unknown

706. all trans octaprenyl diphosphate 4 hydroxybenzoate 3 octaprenyltransferase
   4 Hydroxybenzoate + Farnesylfarnesylgeraniol -> PPi + H plus + 3 Octaprenyl 4 hydroxybenzoate  (cytosol_0)
   Note: PROTEIN_ASSOCIATION:B2R09.fsa_assembly.RAST.CDS.971

707. 2E 6E farnesyl diphosphate isopentenyl diphosphate cistransferase adding 8 isopentenyl units
   7 Isopentenyldiphosphate + trans trans cis Geranylgeranyl diphosphate -> 7 PPi + 7 H plus + Bactoprenyl diphosphate  (cytosol_0)
   Note: PROTEIN_ASSOCIATION:Unknown

708. Peptidoglycan subunit synthesis
   Undecaprenyl diphospho N acetylmuramoyl N acetylglucosamine L ala D glu meso 2 6 diaminopimeloyl D ala D ala + Peptidoglycan polymer n 1 subunits <-> Bactoprenyl diphosphate + Peptidoglycan polymer n subunits  (cytosol_0)
   Note: PROTEIN_ASSOCIATION:(B2R09.fsa_assembly.RAST.CDS.2085 or B2R09.fsa_assembly.RAST.CDS.1160)

709. undecaprenyl diphosphate phosphohydrolase
   H2O + Bactoprenyl diphosphate -> 2 H plus + Phosphate + Undecaprenylphosphate  (cytosol_0)
   Note: PROTEIN_ASSOCIATION:B2R09.fsa_assembly.RAST.CDS.1005

710. O3 acetyl L serine hydrogen sulfide 2 amino 2 carboxyethyltransferase
   O Acetyl L serine + H2S -> L Cysteine + Acetate  (cytosol_0)
   Note: PROTEIN_ASSOCIATION:B2R09.fsa_assembly.RAST.CDS.1884

711. Uridine triphosphate pyrophosphohydrolase
   H2O + UTP -> PPi + 2 H plus + UMP  (cytosol_0)
   Note: PROTEIN_ASSOCIATION:B2R09.fsa_assembly.RAST.CDS.3548

712. UTP ammonia ligase ADP forming
   ATP + NH3 + UTP -> 2 H plus + ADP + Phosphate + CTP  (cytosol_0)
   Note: PROTEIN_ASSOCIATION:B2R09.fsa_assembly.RAST.CDS.3105

713. ATP UDP phosphotransferase
   ATP + UDP <-> ADP + UTP  (cytosol_0)
   Note: PROTEIN_ASSOCIATION:B2R09.fsa_assembly.RAST.CDS.3055

714. Nicotinate D ribonucleotide diphosphate phosphoribosyltransferase
   PPi + Nicotinate ribonucleotide <-> PRPP + Niacin  (cytosol_0)
   Note: PROTEIN_ASSOCIATION:B2R09.fsa_assembly.RAST.CDS.975

715. AMP diphosphate phospho D ribosyltransferase
   PRPP + Adenine -> PPi + H plus + AMP  (cytosol_0)
   Note: PROTEIN_ASSOCIATION:B2R09.fsa_assembly.RAST.CDS.82

716. GMP diphosphate 5 phospho alpha D ribosyltransferase
   PRPP + Guanine -> PPi + H plus + GMP  (cytosol_0)
   Note: PROTEIN_ASSOCIATION:B2R09.fsa_assembly.RAST.CDS.3516

717. Guanosine 5 monophosphate phosphohydrolase
   H2O + GMP -> Phosphate + Guanosine  (cytosol_0)
   Note: PROTEIN_ASSOCIATION:(B2R09.fsa_assembly.RAST.CDS.3297 or (B2R09.fsa_assembly.RAST.CDS.2907 or B2R09.fsa_assembly.RAST.CDS.3455))

718. Guanosine ribohydrolase
   H2O + Guanosine <-> D Ribose + Guanine  (cytosol_0)
   Note: PROTEIN_ASSOCIATION:B2R09.fsa_assembly.RAST.CDS.3379

719. Xanthosine ribohydrolase
   H2O + Xanthosine <-> XAN + D Ribose  (cytosol_0)
   Note: PROTEIN_ASSOCIATION:B2R09.fsa_assembly.RAST.CDS.3379

720. ATP D ribose 5 phosphotransferase
   ATP + D Ribose -> H plus + ADP + ribose 5 phosphate  (cytosol_0)
   Note: PROTEIN_ASSOCIATION:B2R09.fsa_assembly.RAST.CDS.1112

721. AMP phosphoribohydrolase
   AMP + H2O <-> ribose 5 phosphate + Adenine  (cytosol_0)
   Note: PROTEIN_ASSOCIATION:B2R09.fsa_assembly.RAST.CDS.978

722. S methyl 5 thioadenosine phosphate S methyl 5 thio alpha D ribosyl transferase
   Phosphate + 5 Methylthioadenosine <-> Adenine + methylthioribose 1 phosphate  (cytosol_0)
   Note: PROTEIN_ASSOCIATION:B2R09.fsa_assembly.RAST.CDS.84

723. Inosine ribohydrolase
   H2O + Inosine <-> HYXN + D Ribose  (cytosol_0)
   Note: PROTEIN_ASSOCIATION:B2R09.fsa_assembly.RAST.CDS.3379

724. xanthine NAD plus oxidoreductase
   NAD + H2O + XAN -> H plus + NADH + Urate  (cytosol_0)
   Note: PROTEIN_ASSOCIATION:((B2R09.fsa_assembly.RAST.CDS.2627 or B2R09.fsa_assembly.RAST.CDS.3503) and (B2R09.fsa_assembly.RAST.CDS.3504 or B2R09.fsa_assembly.RAST.CDS.2628) and (B2R09.fsa_assembly.RAST.CDS.3503 or B2R09.fsa_assembly.RAST.CDS.2626))

725. XMP pyrophosphate phosphoribosyltransferase
   PRPP + XAN -> PPi + H plus + XMP  (cytosol_0)
   Note: PROTEIN_ASSOCIATION:B2R09.fsa_assembly.RAST.CDS.3516

726. Xanthosine 5 phosphate phosphohydrolase
   H2O + XMP -> Phosphate + Xanthosine  (cytosol_0)
   Note: PROTEIN_ASSOCIATION:(B2R09.fsa_assembly.RAST.CDS.3297 or (B2R09.fsa_assembly.RAST.CDS.2907 or B2R09.fsa_assembly.RAST.CDS.3455))

727. UMP diphosphate phospho alpha D ribosyltransferase
   PRPP + Uracil -> PPi + H plus + UMP  (cytosol_0)
   Note: PROTEIN_ASSOCIATION:B2R09.fsa_assembly.RAST.CDS.203

728. N 5 Phospho D ribosylanthranilate pyrophosphate phosphoribosyl transferase
   PRPP + Anthranilate -> PPi + H plus + N 5 phosphoribosyl anthranilate  (cytosol_0)
   Note: PROTEIN_ASSOCIATION:B2R09.fsa_assembly.RAST.CDS.3523

729. N 5 Phospho beta D ribosylanthranilate ketol isomerase
   N 5 phosphoribosyl anthranilate <-> 1 2 carboxyphenylamino 1 deoxyribulose 5 phosphate  (cytosol_0)
   Note: PROTEIN_ASSOCIATION:B2R09.fsa_assembly.RAST.CDS.2506

730. nicotinic acid mononucleotide pyrophosphorylase
   ATP + H2O + PRPP + Niacin -> PPi + H plus + ADP + Phosphate + Nicotinate ribonucleotide  (cytosol_0)
   Note: PROTEIN_ASSOCIATION:B2R09.fsa_assembly.RAST.CDS.975

731. 4 amino 4 deoxychorismate pyruvate lyase
   ADC -> ABEE + H plus + Pyruvate  (cytosol_0)
   Note: PROTEIN_ASSOCIATION:B2R09.fsa_assembly.RAST.CDS.66

732. 2 amino 4 hydroxy 6 hydroxymethyl 7 8 dihydropteridine diphosphate 4 aminobenzoate 2 amino 4 hydroxydihydropteridine 6 methenyltransferase
   ABEE + 2 Amino 4 hydroxy 6 hydroxymethyl 7 8 dihydropteridinediphosphate -> PPi + H plus + Dihydropteroate  (cytosol_0)
   Note: PROTEIN_ASSOCIATION:(B2R09.fsa_assembly.RAST.CDS.261 or B2R09.fsa_assembly.RAST.CDS.2486)

733. 2 amino 4 hydroxy 6 hydroxymethyl 7 8 dihydropteridine 4 aminobenzoate 2 amino 4 hydroxydihydropteridine 6 methenyltransferase
   ABEE + 6 hydroxymethyl dihydropterin <-> Dihydropteroate + H2O  (cytosol_0)
   Note: PROTEIN_ASSOCIATION:(B2R09.fsa_assembly.RAST.CDS.261 or B2R09.fsa_assembly.RAST.CDS.2486)

734. D Glucosamine 1 phosphate 1 6 phosphomutase
   D Glucosamine1 phosphate <-> D Glucosamine phosphate  (cytosol_0)
   Note: PROTEIN_ASSOCIATION:(B2R09.fsa_assembly.RAST.CDS.1186 or B2R09.fsa_assembly.RAST.CDS.1454)

735. R05146
   Dodecanoyl ACP + kdo2 lipid iva -> ACP + Lauroyl KDO2 lipid IVA  (cytosol_0)
   Note: PROTEIN_ASSOCIATION:B2R09.fsa_assembly.RAST.CDS.561

736. Chorismate pyruvatemutase
   Chorismate -> Prephenate  (cytosol_0)
   Note: PROTEIN_ASSOCIATION:(B2R09.fsa_assembly.RAST.CDS.2059 or B2R09.fsa_assembly.RAST.CDS.172)

737. Prephenate NAD plus oxidoreductasedecarboxylating
   NAD + Prephenate -> NADH + CO2 + p hydroxyphenylpyruvate  (cytosol_0)
   Note: PROTEIN_ASSOCIATION:(B2R09.fsa_assembly.RAST.CDS.1390 or B2R09.fsa_assembly.RAST.CDS.2007)

738. Prephenate NADP plus oxidoreductasedecarboxylating
   NADP + Prephenate -> CO2 + NADPH + p hydroxyphenylpyruvate  (cytosol_0)
   Note: PROTEIN_ASSOCIATION:B2R09.fsa_assembly.RAST.CDS.1390

739. chorismate pyruvate lyase amino accepting anthranilate forming
   NH3 + Chorismate -> H plus + H2O + Pyruvate + Anthranilate  (cytosol_0)
   Note: PROTEIN_ASSOCIATION:(B2R09.fsa_assembly.RAST.CDS.3522 and B2R09.fsa_assembly.RAST.CDS.3519)

740. chorismate pyruvate lyase 4 hydroxybenzoate forming
   Chorismate -> 4 Hydroxybenzoate + Pyruvate  (cytosol_0)
   Note: PROTEIN_ASSOCIATION:Unknown

741. solanesyl diphosphate 4 hydroxybenzoate nonaprenyltransferase
   4 Hydroxybenzoate + Solanesyl diphosphate -> PPi + H plus + Nonaprenyl 4 hydroxybenzoate  (cytosol_0)
   Note: PROTEIN_ASSOCIATION:B2R09.fsa_assembly.RAST.CDS.971

742. chorismate hydroxymutase
   Chorismate -> Isochorismate  (cytosol_0)
   Note: PROTEIN_ASSOCIATION:Unknown

743. Pantoate beta alanine ligase AMP forming
   ATP + beta Alanine + Pantoate -> PPi + 2 H plus + AMP + PAN  (cytosol_0)
   Note: PROTEIN_ASSOCIATION:B2R09.fsa_assembly.RAST.CDS.392

744. ATP pantothenate 4 phosphotransferase
   ATP + PAN -> H plus + ADP + 4 phosphopantothenate  (cytosol_0)
   Note: PROTEIN_ASSOCIATION:B2R09.fsa_assembly.RAST.CDS.3021

745. O4 succinyl L homoserine hydrogen sulfide S 3 amino 3 carboxypropyltransferase
   H2S + O Succinyl L homoserine -> Succinate + Homocysteine  (cytosol_0)
   Note: PROTEIN_ASSOCIATION:(B2R09.fsa_assembly.RAST.CDS.425 or (B2R09.fsa_assembly.RAST.CDS.2205 or B2R09.fsa_assembly.RAST.CDS.2611))

746. Trimethylaminoacetate L homosysteine S methyltransferase
   Homocysteine + BET -> L Methionine + Dimethylglycine  (cytosol_0)
   Note: PROTEIN_ASSOCIATION:B2R09.fsa_assembly.RAST.CDS.2423

747. O Succinyl L homoserine succinate lyase deaminating 2 oxobutanoate forming
   H2O + O Succinyl L homoserine -> H plus + NH3 + Succinate + 2 Oxobutyrate  (cytosol_0)
   Note: PROTEIN_ASSOCIATION:B2R09.fsa_assembly.RAST.CDS.425

748. Cystathionine L homocysteine lyase deaminating
   H2O + Cystathionine -> NH3 + Pyruvate + Homocysteine  (cytosol_0)
   Note: PROTEIN_ASSOCIATION:B2R09.fsa_assembly.RAST.CDS.1019

749. L Glutamate 5 semialdehyde NAD plus oxidoreductase
   NAD + H2O + L Glutamate5 semialdehyde -> 2 H plus + NADH + L Glutamate  (cytosol_0)
   Note: PROTEIN_ASSOCIATION:B2R09.fsa_assembly.RAST.CDS.1963

750. L proline tRNAPro ligase AMP forming
   ATP + L Proline + tRNAPro -> PPi + 2 H plus + AMP + L Prolyl tRNAPro  (cytosol_0)
   Note: PROTEIN_ASSOCIATION:B2R09.fsa_assembly.RAST.CDS.2911

751. proline racemase
   L Proline <-> D Proline  (cytosol_0)
   Note: PROTEIN_ASSOCIATION:B2R09.fsa_assembly.RAST.CDS.2749

752. proline oxidase
   Ubiquinone 8 + L Proline -> H plus + Ubiquinol 8 + 1 Pyrroline 5 carboxylate  (cytosol_0)
   Note: PROTEIN_ASSOCIATION:B2R09.fsa_assembly.RAST.CDS.1963

753. ATP N acetyl L glutamate 5 phosphotransferase
   ATP + N Acetyl L glutamate <-> ADP + n acetylglutamyl phosphate  (cytosol_0)
   Note: PROTEIN_ASSOCIATION:B2R09.fsa_assembly.RAST.CDS.837

754. Succinyl CoA L homoserine O succinyltransferase
   Succinyl CoA + L Homoserine -> CoA + O Succinyl L homoserine  (cytosol_0)
   Note: PROTEIN_ASSOCIATION:B2R09.fsa_assembly.RAST.CDS.3215

755. Succinyl CoA 2 3 4 5 tetrahydropyridine 2 6 dicarboxylate N succinyltransferase
   H2O + Succinyl CoA + tetrahydrodipicolinate -> CoA + N Succinyl L 2 amino 6 oxopimelate  (cytosol_0)
   Note: PROTEIN_ASSOCIATION:B2R09.fsa_assembly.RAST.CDS.1325

756. D arabinose 5 phosphate aldose ketose isomerase
   D Arabinose5 phosphate <-> D Ribulose5 phosphate  (cytosol_0)
   Note: PROTEIN_ASSOCIATION:B2R09.fsa_assembly.RAST.CDS.1191